A KEGG organism pathway
Organism: Paenibacillus urinalis (Prokaryotes > Bacteria > Bacilli > Paenibacillus)
Projected from a reference pathway through KEGG orthologs, so not all of it need apply to this organism.

[Reaction sequence 1]
1) Pyruvate => (S)-2-Acetolactate. (S)-2-Acetolactate + CO2 <=> 2 Pyruvate (R00226, EC 2.2.1.6). Catalysed by acetolactate synthase I/II/III large subunit: ilvB (PUW25_07480); acetolactate synthase I/III small subunit: ilvN (PUW25_07485).
2) (S)-2-Acetolactate <=> 3-Hydroxy-3-methyl-2-oxobutanoic acid (R05071, EC 1.1.1.86). Catalysed by ketol-acid reductoisomerase: ilvC (PUW25_07490).
3) 3-Hydroxy-3-methyl-2-oxobutanoic acid => (R)-2,3-Dihydroxy-3-methylbutanoate. (R)-2,3-Dihydroxy-3-methylbutanoate + NADP+ <=> 3-Hydroxy-3-methyl-2-oxobutanoic acid + NADPH + H+ (R04440, EC 1.1.1.86). Catalysed by ketol-acid reductoisomerase: ilvC.
  Alternative to steps 2-3: (S)-2-Acetolactate => (R)-2,3-Dihydroxy-3-methylbutanoate. (R)-2,3-Dihydroxy-3-methylbutanoate + NADP+ <=> (S)-2-Acetolactate + NADPH + H+ (R04439, EC 1.1.1.86). Catalysed by ketol-acid reductoisomerase: ilvC.
4) (R)-2,3-Dihydroxy-3-methylbutanoate => 3-Methyl-2-oxobutanoic acid. (R)-2,3-Dihydroxy-3-methylbutanoate <=> 3-Methyl-2-oxobutanoic acid + H2O (R04441, EC 4.2.1.9). Catalysed by dihydroxy-acid dehydratase: ilvD (PUW25_19730).
5) 3-Methyl-2-oxobutanoic acid <=> L-Valine. L-Valine + 2-Oxoglutarate <=> 3-Methyl-2-oxobutanoic acid + L-Glutamate (R01214, EC 2.6.1.42). Catalysed by branched-chain amino acid aminotransferase: ilvE (PUW25_20065).
6) New starting compound: 2-Oxobutanoate => (S)-2-Aceto-2-hydroxybutanoate. Pyruvate + 2-Oxobutanoate <=> (S)-2-Aceto-2-hydroxybutanoate + CO2 (R08648, EC 2.2.1.6). Catalysed by acetolactate synthase I/II/III large subunit: ilvB; acetolactate synthase I/III small subunit: ilvN.
7) (S)-2-Aceto-2-hydroxybutanoate <=> (R)-3-Hydroxy-3-methyl-2-oxopentanoate (R05069, EC 1.1.1.86). Catalysed by ketol-acid reductoisomerase: ilvC.
8) (R)-3-Hydroxy-3-methyl-2-oxopentanoate => (R)-2,3-Dihydroxy-3-methylpentanoate. (R)-2,3-Dihydroxy-3-methylpentanoate + NADP+ <=> (R)-3-Hydroxy-3-methyl-2-oxopentanoate + NADPH + H+ (R05068, EC 1.1.1.86). Catalysed by ketol-acid reductoisomerase: ilvC.
9) (R)-2,3-Dihydroxy-3-methylpentanoate => (S)-3-Methyl-2-oxopentanoic acid. (R)-2,3-Dihydroxy-3-methylpentanoate <=> (S)-3-Methyl-2-oxopentanoic acid + H2O (R05070, EC 4.2.1.9). Catalysed by dihydroxy-acid dehydratase: ilvD.
10) (S)-3-Methyl-2-oxopentanoic acid <=> L-Isoleucine. L-Isoleucine + 2-Oxoglutarate <=> (S)-3-Methyl-2-oxopentanoic acid + L-Glutamate (R02199, EC 2.6.1.42). Catalysed by branched-chain amino acid aminotransferase: ilvE.

[Reaction sequence 2]
1) L-Aspartate => 4-Phospho-L-aspartate. ATP + L-Aspartate <=> ADP + 4-Phospho-L-aspartate (R00480, EC 2.7.2.4). Catalysed by aspartate kinase: dapG (PUW25_09840), PUW25_17445.
2) 4-Phospho-L-aspartate => L-Aspartate 4-semialdehyde. L-Aspartate 4-semialdehyde + Orthophosphate + NADP+ <=> 4-Phospho-L-aspartate + NADPH + H+ (R02291, EC 1.2.1.11). Catalysed by aspartate-semialdehyde dehydrogenase: PUW25_02405, PUW25_09835.
3) L-Aspartate 4-semialdehyde => (2S,4S)-4-Hydroxy-2,3,4,5-tetrahydrodipicolinate. L-Aspartate 4-semialdehyde + Pyruvate <=> (2S,4S)-4-Hydroxy-2,3,4,5-tetrahydrodipicolinate + H2O (R10147, EC 4.3.3.7). Catalysed by 4-hydroxy-tetrahydrodipicolinate synthase: dapA (PUW25_09845), dapA (PUW25_19375).
4) (2S,4S)-4-Hydroxy-2,3,4,5-tetrahydrodipicolinate => 2,3,4,5-Tetrahydrodipicolinate. 2,3,4,5-Tetrahydrodipicolinate + NAD+ + H2O <=> (2S,4S)-4-Hydroxy-2,3,4,5-tetrahydrodipicolinate + NADH + H+ (R04198, EC 1.17.1.8). Catalysed by 4-hydroxy-tetrahydrodipicolinate reductase: dapB (PUW25_16750). Alternatively: 2,3,4,5-Tetrahydrodipicolinate + NADP+ + H2O <=> (2S,4S)-4-Hydroxy-2,3,4,5-tetrahydrodipicolinate + NADPH + H+ (R04199, EC 1.17.1.8). Catalysed by 4-hydroxy-tetrahydrodipicolinate reductase: dapB.
5) 2,3,4,5-Tetrahydrodipicolinate => N-Acetyl-L-2-amino-6-oxopimelate. 2,3,4,5-Tetrahydrodipicolinate + Acetyl-CoA + H2O <=> N-Acetyl-L-2-amino-6-oxopimelate + CoA (R04364, EC 2.3.1.89). Catalysed by tetrahydrodipicolinate N-acetyltransferase: dapD (PUW25_03565).
6) N-Acetyl-L-2-amino-6-oxopimelate => N6-Acetyl-LL-2,6-diaminoheptanedioate. N6-Acetyl-LL-2,6-diaminoheptanedioate + 2-Oxoglutarate <=> N-Acetyl-L-2-amino-6-oxopimelate + L-Glutamate (R04467, EC 2.6.1.-). Catalysed by aminotransferase: PUW25_03575.
7) N6-Acetyl-LL-2,6-diaminoheptanedioate => LL-2,6-Diaminoheptanedioate. N6-Acetyl-LL-2,6-diaminoheptanedioate + H2O <=> Acetate + LL-2,6-Diaminoheptanedioate (R02733, EC 3.5.1.47). Catalysed by N-acetyldiaminopimelate deacetylase: PUW25_03570.
8) LL-2,6-Diaminoheptanedioate <=> meso-2,6-Diaminoheptanedioate (R02735, EC 5.1.1.7). Catalysed by diaminopimelate epimerase: dapF (PUW25_17995).
9) meso-2,6-Diaminoheptanedioate => L-Lysine. meso-2,6-Diaminoheptanedioate <=> L-Lysine + CO2 (R00451, EC 4.1.1.20). Catalysed by diaminopimelate decarboxylase: lysA (PUW25_02125), lysA (PUW25_17155).

[Reaction sequence 3 (genes listed for only part of it)]
1) L-Aspartate => 4-Phospho-L-aspartate. Reaction R00480 (dapG, PUW25_17445), as in step 1 of reaction sequence 2.
2) 4-Phospho-L-aspartate => L-Aspartate 4-semialdehyde. Reaction R02291 (PUW25_02405, PUW25_09835), as in step 2 of reaction sequence 2.
3) L-Aspartate 4-semialdehyde => L-Homoserine. L-Homoserine + NAD+ <=> L-Aspartate 4-semialdehyde + NADH + H+ (R01773, EC 1.1.1.3). Catalysed by homoserine dehydrogenase: PUW25_20080. Alternatively: L-Homoserine + NADP+ <=> L-Aspartate 4-semialdehyde + NADPH + H+ (R01775, EC 1.1.1.3). Catalysed by homoserine dehydrogenase: PUW25_20080.
4) L-Homoserine => O-Succinyl-L-homoserine. Succinyl-CoA + L-Homoserine <=> CoA + O-Succinyl-L-homoserine (R01777, EC 2.3.1.46). Catalysed by homoserine O-acetyltransferase/O-succinyltransferase: PUW25_11655; homoserine O-succinyltransferase/O-acetyltransferase: metA (PUW25_07685).
5) O-Succinyl-L-homoserine => L-Cystathionine. O-Succinyl-L-homoserine + L-Cysteine <=> L-Cystathionine + Succinate (R03260, EC 2.5.1.48). Catalysed by cystathionine gamma-synthase: PUW25_07690.
6) From the product of step 3: L-Homoserine => O-Phospho-L-homoserine. ATP + L-Homoserine <=> ADP + O-Phospho-L-homoserine (R01771, EC 2.7.1.39). Catalysed by homoserine kinase: thrB (PUW25_20075); homoserine kinase type II: PUW25_09205.
7) O-Phospho-L-homoserine => L-Cystathionine. Reaction R13363. No gene is listed for this step.
8) L-Cystathionine => L-Homocysteine. L-Cystathionine + H2O <=> L-Homocysteine + Ammonia + Pyruvate (R01286, EC 4.4.1.13). Catalysed by cysteine-S-conjugate beta-lyase: PUW25_07695; cysteine-S-conjugate beta-lyase: PUW25_07335.
9) L-Homocysteine => L-Methionine. 5-Methyltetrahydrofolate + L-Homocysteine <=> Tetrahydrofolate + L-Methionine (R00946, EC 2.1.1.13). Catalysed by 5-methyltetrahydrofolate--homocysteine methyltransferase: metH (PUW25_16240); methionine synthase / methylenetetrahydrofolate reductase (NADH): PUW25_17985. Alternatively: 5-Methyltetrahydropteroyltri-L-glutamate + L-Homocysteine <=> Tetrahydropteroyltri-L-glutamate + L-Methionine (R04405, EC 2.1.1.14). Catalysed by 5-methyltetrahydropteroyltriglutamate--homocysteine methyltransferase: metE (PUW25_12495).

[Reaction sequence 4]
1) 5-Phospho-alpha-D-ribose 1-diphosphate => 1-(5-Phospho-D-ribosyl)-ATP. 1-(5-Phospho-D-ribosyl)-ATP + Diphosphate <=> ATP + 5-Phospho-alpha-D-ribose 1-diphosphate (R01071, EC 2.4.2.17). Catalysed by ATP phosphoribosyltransferase: hisG (PUW25_00735); ATP phosphoribosyltransferase regulatory subunit: PUW25_00730.
2) 1-(5-Phospho-D-ribosyl)-ATP => Phosphoribosyl-AMP. 1-(5-Phospho-D-ribosyl)-ATP + H2O <=> Phosphoribosyl-AMP + Diphosphate (R04035, EC 3.6.1.31). Catalysed by phosphoribosyl-AMP cyclohydrolase / phosphoribosyl-ATP pyrophosphohydrolase: hisIE (PUW25_00765).
3) Phosphoribosyl-AMP => 5-(5-Phospho-D-ribosylaminoformimino)-1-(5-phosphoribosyl)-imidazole-4-carboxamide. Phosphoribosyl-AMP + H2O <=> 5-(5-Phospho-D-ribosylaminoformimino)-1-(5-phosphoribosyl)-imidazole-4-carboxamide (R04037, EC 3.5.4.19). Catalysed by phosphoribosyl-AMP cyclohydrolase / phosphoribosyl-ATP pyrophosphohydrolase: hisIE.
4) 5-(5-Phospho-D-ribosylaminoformimino)-1-(5-phosphoribosyl)-imidazole-4-carboxamide <=> N-(5'-Phospho-D-1'-ribulosylformimino)-5-amino-1-(5''-phospho-D-ribosyl)-4-imidazolecarboxamide (R04640, EC 5.3.1.16). Catalysed by phosphoribosylformimino-5-aminoimidazole carboxamide ribotide isomerase: hisA (PUW25_00755).
5) N-(5'-Phospho-D-1'-ribulosylformimino)-5-amino-1-(5''-phospho-D-ribosyl)-4-imidazolecarboxamide => D-erythro-1-(Imidazol-4-yl)glycerol 3-phosphate. N-(5'-Phospho-D-1'-ribulosylformimino)-5-amino-1-(5''-phospho-D-ribosyl)-4-imidazolecarboxamide + L-Glutamine <=> D-erythro-1-(Imidazol-4-yl)glycerol 3-phosphate + 1-(5'-Phosphoribosyl)-5-amino-4-imidazolecarboxamide + L-Glutamate (R04558, EC 4.3.2.10). Catalysed by imidazole glycerol-phosphate synthase subunit HisF: hisF (PUW25_00760); imidazole glycerol-phosphate synthase subunit HisH: hisH (PUW25_00750).
6) D-erythro-1-(Imidazol-4-yl)glycerol 3-phosphate => 3-(Imidazol-4-yl)-2-oxopropyl phosphate. D-erythro-1-(Imidazol-4-yl)glycerol 3-phosphate <=> 3-(Imidazol-4-yl)-2-oxopropyl phosphate + H2O (R03457, EC 4.2.1.19). Catalysed by imidazoleglycerol-phosphate dehydratase: hisB (PUW25_00745).
7) 3-(Imidazol-4-yl)-2-oxopropyl phosphate => L-Histidinol phosphate. L-Histidinol phosphate + 2-Oxoglutarate <=> 3-(Imidazol-4-yl)-2-oxopropyl phosphate + L-Glutamate (R03243, EC 2.6.1.9). Catalysed by histidinol-phosphate aminotransferase: hisC (PUW25_16830).
8) L-Histidinol phosphate => L-Histidinol. L-Histidinol phosphate + H2O <=> L-Histidinol + Orthophosphate (R03013, EC 3.1.3.15). Catalysed by histidinol-phosphatase (PHP family): hisJ (PUW25_00770), PUW25_20700.
9) L-Histidinol => L-Histidinal. L-Histidinol + NAD+ <=> L-Histidinal + NADH + H+ (R03012, EC 1.1.1.23). Catalysed by histidinol dehydrogenase: hisD (PUW25_00740).
10) L-Histidinal => L-Histidine. L-Histidinal + H2O + NAD+ <=> L-Histidine + NADH + H+ (R01163, EC 1.1.1.23). Catalysed by histidinol dehydrogenase: hisD.

[Reaction sequence 5]
1) Phosphoenolpyruvate + D-Erythrose 4-phosphate => 2-Dehydro-3-deoxy-D-arabino-heptonate 7-phosphate. Phosphoenolpyruvate + D-Erythrose 4-phosphate + H2O <=> 2-Dehydro-3-deoxy-D-arabino-heptonate 7-phosphate + Orthophosphate (R01826, EC 2.5.1.54). Catalysed by 3-deoxy-7-phosphoheptulonate synthase: aroF (PUW25_07785).
2) 2-Dehydro-3-deoxy-D-arabino-heptonate 7-phosphate => 3-Dehydroquinate. 2-Dehydro-3-deoxy-D-arabino-heptonate 7-phosphate <=> 3-Dehydroquinate + Orthophosphate (R03083, EC 4.2.3.4). Catalysed by 3-dehydroquinate synthase: aroB (PUW25_16870).
3) 3-Dehydroquinate => 3-Dehydroshikimate. 3-Dehydroquinate <=> 3-Dehydroshikimate + H2O (R03084, EC 4.2.1.10). Catalysed by 3-dehydroquinate dehydratase II: aroQ (PUW25_17460).
4) 3-Dehydroshikimate => Shikimate. Shikimate + NADP+ <=> 3-Dehydroshikimate + NADPH + H+ (R02413, EC 1.1.1.25). Catalysed by shikimate dehydrogenase: aroE (PUW25_19070).
5) Shikimate => Shikimate 3-phosphate. ATP + Shikimate <=> ADP + Shikimate 3-phosphate (R02412, EC 2.7.1.71). Catalysed by shikimate kinase: PUW25_18175.
6) Shikimate 3-phosphate => 5-O-(1-Carboxyvinyl)-3-phosphoshikimate. Phosphoenolpyruvate + Shikimate 3-phosphate <=> Orthophosphate + 5-O-(1-Carboxyvinyl)-3-phosphoshikimate (R03460, EC 2.5.1.19). Catalysed by 3-phosphoshikimate 1-carboxyvinyltransferase: aroA (PUW25_18165).
7) 5-O-(1-Carboxyvinyl)-3-phosphoshikimate => Chorismate. 5-O-(1-Carboxyvinyl)-3-phosphoshikimate <=> Chorismate + Orthophosphate (R01714, EC 4.2.3.5). Catalysed by chorismate synthase: aroC (PUW25_16875).

[Reaction sequence 6]
1) Glycerone phosphate <=> D-Glyceraldehyde 3-phosphate. D-Glyceraldehyde 3-phosphate <=> Glycerone phosphate (R01015, EC 5.3.1.1). Catalysed by triosephosphate isomerase (TIM): tpiA (PUW25_00850).
2) D-Glyceraldehyde 3-phosphate <=> 3-Phospho-D-glyceroyl phosphate. D-Glyceraldehyde 3-phosphate + Orthophosphate + NAD+ <=> 3-Phospho-D-glyceroyl phosphate + NADH + H+ (R01061, EC 1.2.1.12). Catalysed by glyceraldehyde 3-phosphate dehydrogenase (phosphorylating): gap (PUW25_00840), PUW25_01040.
3) 3-Phospho-D-glyceroyl phosphate <=> 3-Phospho-D-glycerate. ATP + 3-Phospho-D-glycerate <=> ADP + 3-Phospho-D-glyceroyl phosphate (R01512, EC 2.7.2.3). Catalysed by phosphoglycerate kinase: PUW25_00845.
4) 3-Phospho-D-glycerate <=> 2-Phospho-D-glycerate. 2-Phospho-D-glycerate <=> 3-Phospho-D-glycerate (R01518, EC 5.4.2.11, 5.4.2.12). Catalysed by 2,3-bisphosphoglycerate-dependent phosphoglycerate mutase: PUW25_06515, PUW25_10440; 2,3-bisphosphoglycerate-independent phosphoglycerate mutase: gpmI (PUW25_00855).
5) 2-Phospho-D-glycerate <=> Phosphoenolpyruvate. 2-Phospho-D-glycerate <=> Phosphoenolpyruvate + H2O (R00658, EC 4.2.1.11). Catalysed by enolase 1/2/3: eno (PUW25_00860).
6) Phosphoenolpyruvate => Pyruvate. ATP + Pyruvate <=> ADP + Phosphoenolpyruvate (R00200, EC 2.7.1.40). Catalysed by pyruvate kinase: pyk (PUW25_08110), pyk (PUW25_17680).

[Reaction sequence 7]
1) L-Glutamate => N-Acetyl-L-glutamate. Acetyl-CoA + L-Glutamate <=> CoA + N-Acetyl-L-glutamate (R00259, EC 2.3.1.1). Catalysed by amino-acid N-acetyltransferase: PUW25_18895; glutamate N-acetyltransferase / amino-acid N-acetyltransferase: argJ (PUW25_22595); N-acetylglutamate synthase: PUW25_07250.
2) N-Acetyl-L-glutamate => N-Acetyl-L-glutamate 5-phosphate. ATP + N-Acetyl-L-glutamate <=> ADP + N-Acetyl-L-glutamate 5-phosphate (R02649, EC 2.7.2.8). Catalysed by acetylglutamate kinase: argB (PUW25_22590).
3) N-Acetyl-L-glutamate 5-phosphate => N-Acetyl-L-glutamate 5-semialdehyde. N-Acetyl-L-glutamate 5-semialdehyde + Orthophosphate + NADP+ <=> N-Acetyl-L-glutamate 5-phosphate + NADPH + H+ (R03443, EC 1.2.1.38). Catalysed by N-acetyl-gamma-glutamyl-phosphate reductase: argC (PUW25_22600).
4) N-Acetyl-L-glutamate 5-semialdehyde => N-Acetylornithine. N-Acetylornithine + 2-Oxoglutarate <=> N-Acetyl-L-glutamate 5-semialdehyde + L-Glutamate (R02283, EC 2.6.1.11). Catalysed by acetylornithine/N-succinyldiaminopimelate aminotransferase: PUW25_22585.
5) N-Acetylornithine => L-Ornithine. N-Acetylornithine + L-Glutamate <=> L-Ornithine + N-Acetyl-L-glutamate (R02282, EC 2.3.1.35). Catalysed by glutamate N-acetyltransferase / amino-acid N-acetyltransferase: argJ.

[Reaction sequence 8]
1) D-Fructose 6-phosphate + D-Glyceraldehyde 3-phosphate <=> D-Erythrose 4-phosphate + D-Xylulose 5-phosphate (R01067, EC 2.2.1.1). Catalysed by transketolase: tkt (PUW25_06185).
2) D-Erythrose 4-phosphate + D-Fructose 6-phosphate <=> Sedoheptulose 7-phosphate + D-Glyceraldehyde 3-phosphate. Sedoheptulose 7-phosphate + D-Glyceraldehyde 3-phosphate <=> D-Erythrose 4-phosphate + D-Fructose 6-phosphate (R08575, EC 2.2.1.2). Catalysed by transaldolase: fsa (PUW25_14190).
3) Sedoheptulose 7-phosphate + D-Glyceraldehyde 3-phosphate <=> D-Ribose 5-phosphate + D-Xylulose 5-phosphate (R01641, EC 2.2.1.1). Catalysed by transketolase: tkt.
4) D-Xylulose 5-phosphate <=> D-Ribulose 5-phosphate. D-Ribulose 5-phosphate <=> D-Xylulose 5-phosphate (R01529, EC 5.1.3.1). Catalysed by ribulose-phosphate 3-epimerase: rpe (PUW25_17910).
5) D-Ribulose 5-phosphate <=> D-Ribose 5-phosphate. D-Ribose 5-phosphate <=> D-Ribulose 5-phosphate (R01056, EC 5.3.1.6). Catalysed by ribose 5-phosphate isomerase A: rpiA (PUW25_09135).

[Reaction sequence 9]
1) D-Ribulose 5-phosphate + Formaldehyde <=> D-arabino-Hex-3-ulose 6-phosphate (R05338, EC 4.1.2.43). Catalysed by 3-hexulose-6-phosphate synthase: hxlA (PUW25_10540), hxlA (PUW25_26985).
2) D-arabino-Hex-3-ulose 6-phosphate <=> D-Fructose 6-phosphate (R05339, EC 5.3.1.27). Catalysed by 6-phospho-3-hexuloisomerase: hxlB (PUW25_10545), hxlB (PUW25_26980).
3) D-Fructose 6-phosphate <=> D-Fructose 1,6-bisphosphate. ATP + D-Fructose 6-phosphate <=> ADP + D-Fructose 1,6-bisphosphate (R00756, EC 2.7.1.11). Catalysed by 6-phosphofructokinase 1: pfkA (PUW25_08740).
4) D-Fructose 1,6-bisphosphate <=> D-Glyceraldehyde 3-phosphate. D-Fructose 1,6-bisphosphate <=> Glycerone phosphate + D-Glyceraldehyde 3-phosphate (R01068, EC 4.1.2.13). Catalysed by fructose-bisphosphate aldolase, class II: fba (PUW25_00585).

[Reaction sequence 10]
1) 3-Phospho-D-glycerate <=> 3-Phosphonooxypyruvate. 3-Phospho-D-glycerate + NAD+ <=> 3-Phosphonooxypyruvate + NADH + H+ (R01513, EC 1.1.1.95). Catalysed by D-3-phosphoglycerate dehydrogenase / 2-oxoglutarate reductase: PUW25_11010, serA (PUW25_17045).
2) 3-Phosphonooxypyruvate <=> O-Phospho-L-serine. O-Phospho-L-serine + 2-Oxoglutarate <=> 3-Phosphonooxypyruvate + L-Glutamate (R04173, EC 2.6.1.52). Catalysed by phosphoserine aminotransferase: serC (PUW25_07795).
3) O-Phospho-L-serine => L-Serine. O-Phospho-L-serine + H2O <=> L-Serine + Orthophosphate (R00582, EC 3.1.3.3). Catalysed by phosphoserine phosphatase: PUW25_16255.

[Reaction sequence 11]
1) Oxaloacetate + Acetyl-CoA => Citrate. Citrate + CoA <=> Acetyl-CoA + H2O + Oxaloacetate (R00351, EC 2.3.3.5). Catalysed by 2-methylcitrate synthase: citZ (PUW25_08125).
2) Citrate => Isocitrate. Citrate <=> cis-Aconitate + H2O (R01325, EC 4.2.1.3). Catalysed by aconitate hydratase A / 2-methylisocitrate dehydratase: acnA (PUW25_03020). Then: Isocitrate <=> cis-Aconitate + H2O (R01900, EC 4.2.1.3). Catalysed by aconitate hydratase A / 2-methylisocitrate dehydratase: acnA. Alternatively: Citrate <=> Isocitrate (R01324, EC 4.2.1.3). Catalysed by aconitate hydratase A / 2-methylisocitrate dehydratase: acnA.
3) Isocitrate => 2-Oxoglutarate. Isocitrate + NADP+ <=> Oxalosuccinate + NADPH + H+ (R01899, EC 1.1.1.42). Catalysed by isocitrate dehydrogenase: icd (PUW25_08130). Then: Oxalosuccinate <=> 2-Oxoglutarate + CO2 (R00268, EC 1.1.1.42). Catalysed by isocitrate dehydrogenase: icd. Alternatively: Isocitrate + NADP+ <=> 2-Oxoglutarate + CO2 + NADPH + H+ (R00267, EC 1.1.1.42). Catalysed by isocitrate dehydrogenase: icd.

[Reaction sequence 12]
1) L-Glutamate => L-Glutamyl 5-phosphate. ATP + L-Glutamate <=> ADP + L-Glutamyl 5-phosphate (R00239, EC 2.7.2.11). Catalysed by glutamate 5-kinase: proB (PUW25_16630).
2) L-Glutamyl 5-phosphate => L-Glutamate 5-semialdehyde. L-Glutamate 5-semialdehyde + Orthophosphate + NADP+ <=> L-Glutamyl 5-phosphate + NADPH + H+ (R03313, EC 1.2.1.41). Catalysed by glutamate-5-semialdehyde dehydrogenase: PUW25_16635.
3) L-Glutamate 5-semialdehyde => (S)-1-Pyrroline-5-carboxylate. L-Glutamate 5-semialdehyde <=> (S)-1-Pyrroline-5-carboxylate + H2O (R03314). Non-enzymatic.
4) (S)-1-Pyrroline-5-carboxylate => L-Proline. L-Proline + NADP+ <=> (S)-1-Pyrroline-5-carboxylate + NADPH + H+ (R01251, EC 1.5.1.2). Catalysed by pyrroline-5-carboxylate reductase: proC (PUW25_16640).

[Reaction sequence 13]
1) Carbamoyl phosphate + L-Ornithine => L-Citrulline. Carbamoyl phosphate + L-Ornithine <=> Orthophosphate + L-Citrulline (R01398, EC 2.1.3.3). Catalysed by ornithine carbamoyltransferase: argF (PUW25_22580).
2) L-Citrulline + L-Aspartate => N-(L-Arginino)succinate. ATP + L-Citrulline + L-Aspartate <=> AMP + Diphosphate + N-(L-Arginino)succinate (R01954, EC 6.3.4.5). Catalysed by argininosuccinate synthase: PUW25_22575.
3) N-(L-Arginino)succinate => L-Arginine + Fumarate. N-(L-Arginino)succinate <=> Fumarate + L-Arginine (R01086, EC 4.3.2.1). Catalysed by argininosuccinate lyase: argH (PUW25_22570).

[Reaction sequence 14]
1) L-Serine => O-Acetyl-L-serine. L-Serine + Acetyl-CoA <=> O-Acetyl-L-serine + CoA (R00586, EC 2.3.1.30). Catalysed by serine O-acetyltransferase: cysE (PUW25_22335).
2) O-Acetyl-L-serine + Hydrogen sulfide => L-Cysteine. O-Acetyl-L-serine + Hydrogen sulfide <=> L-Cysteine + Acetate (R00897, EC 2.5.1.47). Catalysed by cysteine synthase: cysK (PUW25_00320), cysK (PUW25_06685), cysK (PUW25_17775).

[Reaction sequence 15]
1) Chorismate => Anthranilate. Chorismate + Ammonia <=> Anthranilate + Pyruvate + H2O (R00985, EC 4.1.3.27). Catalysed by anthranilate synthase component I: trpE (PUW25_16860). Alternatively: Chorismate + L-Glutamine <=> Anthranilate + Pyruvate + L-Glutamate (R00986, EC 4.1.3.27). Catalysed by anthranilate synthase component I: trpE.
2) Anthranilate => N-(5-Phospho-D-ribosyl)anthranilate. N-(5-Phospho-D-ribosyl)anthranilate + Diphosphate <=> Anthranilate + 5-Phospho-alpha-D-ribose 1-diphosphate (R01073, EC 2.4.2.18). Catalysed by anthranilate phosphoribosyltransferase: PUW25_14855, trpD (PUW25_16855).
3) N-(5-Phospho-D-ribosyl)anthranilate <=> 1-(2-Carboxyphenylamino)-1-deoxy-D-ribulose 5-phosphate (R03509, EC 5.3.1.24). Catalysed by phosphoribosylanthranilate isomerase: PUW25_16845.
4) 1-(2-Carboxyphenylamino)-1-deoxy-D-ribulose 5-phosphate => Indoleglycerol phosphate. 1-(2-Carboxyphenylamino)-1-deoxy-D-ribulose 5-phosphate <=> Indoleglycerol phosphate + CO2 + H2O (R03508, EC 4.1.1.48). Catalysed by indole-3-glycerol phosphate synthase: trpC (PUW25_16850).
5) Indoleglycerol phosphate => L-Tryptophan. L-Serine + Indoleglycerol phosphate <=> L-Tryptophan + D-Glyceraldehyde 3-phosphate + H2O (R02722, EC 4.2.1.20). Catalysed by tryptophan synthase alpha chain: trpA (PUW25_16835); tryptophan synthase beta chain: trpB (PUW25_16840).

[Reaction sequence 16]
1) Chorismate <=> Prephenate (R01715, EC 5.4.99.5). Catalysed by chorismate mutase: aroH (PUW25_16865); chorismate mutase: PUW25_20085.
2) Prephenate => Phenylpyruvate. Prephenate <=> Phenylpyruvate + H2O + CO2 (R01373, EC 4.2.1.51). Catalysed by prephenate dehydratase: pheA (PUW25_20070).
3) Phenylpyruvate => L-Phenylalanine. L-Phenylalanine + 2-Oxoglutarate <=> Phenylpyruvate + L-Glutamate (R00694, EC 2.6.1.9). Catalysed by histidinol-phosphate aminotransferase: hisC.

[Reaction sequence 17]
1) Chorismate => Prephenate. Reaction R01715 (aroH, PUW25_20085), as in step 1 of reaction sequence 16.
2) Prephenate => 3-(4-Hydroxyphenyl)pyruvate. Prephenate + NAD+ <=> 3-(4-Hydroxyphenyl)pyruvate + CO2 + NADH + H+ (R01728, EC 1.3.1.12). Catalysed by prephenate dehydrogenase: PUW25_16825.
3) 3-(4-Hydroxyphenyl)pyruvate => L-Tyrosine. L-Tyrosine + 2-Oxoglutarate <=> 3-(4-Hydroxyphenyl)pyruvate + L-Glutamate (R00734, EC 2.6.1.9). Catalysed by histidinol-phosphate aminotransferase: hisC.

[Reaction sequence 18 (genes listed for only part of it)]
1) Pyruvate => (R)-2-Methylmalate. Reaction R07399. No gene is listed for this step.
2) (R)-2-Methylmalate => 2-Methylmaleate. (R)-2-Methylmalate <=> 2-Methylmaleate + H2O (R03896, EC 4.2.1.35). Catalysed by 3-isopropylmalate/(R)-2-methylmalate dehydratase large subunit: leuC (PUW25_16605); 3-isopropylmalate/(R)-2-methylmalate dehydratase small subunit: leuD (PUW25_16600).
3) 2-Methylmaleate => D-erythro-3-Methylmalate. 2-Methylmaleate + H2O <=> D-erythro-3-Methylmalate (R03898, EC 4.2.1.35). Catalysed by 3-isopropylmalate/(R)-2-methylmalate dehydratase large subunit: leuC; 3-isopropylmalate/(R)-2-methylmalate dehydratase small subunit: leuD.
4) D-erythro-3-Methylmalate => 2-Oxobutanoate. 2-Oxobutanoate + CO2 + NADH + H+ <=> D-erythro-3-Methylmalate + NAD+ (R00994, EC 1.1.1.85). Catalysed by 3-isopropylmalate dehydrogenase: leuB (PUW25_07500).

[Further reactions]
  N-Succinyl-2-L-amino-6-oxoheptanedioate => N-Succinyl-LL-2,6-diaminoheptanedioate. N-Succinyl-LL-2,6-diaminoheptanedioate + 2-Oxoglutarate <=> N-Succinyl-2-L-amino-6-oxoheptanedioate + L-Glutamate (R04475, EC 2.6.1.17). Catalysed by acetylornithine/N-succinyldiaminopimelate aminotransferase: PUW25_22585.
  2,3,4,5-Tetrahydrodipicolinate => LL-2,6-Diaminoheptanedioate. LL-2,6-Diaminoheptanedioate + 2-Oxoglutarate <=> 2,3,4,5-Tetrahydrodipicolinate + L-Glutamate + H2O (R07613, EC 2.6.1.83). Catalysed by LL-diaminopimelate aminotransferase: PUW25_10990, PUW25_18375.
  L-Threonine => 2-Oxobutanoate. L-Threonine <=> 2-Oxobutanoate + Ammonia (R00996, EC 4.3.1.19). Catalysed by threonine dehydratase: ilvA (PUW25_03350).
  L-Methionine => S-Adenosyl-L-methionine. Orthophosphate + Diphosphate + S-Adenosyl-L-methionine <=> ATP + L-Methionine + H2O (R00177, EC 2.5.1.6). Catalysed by S-adenosylmethionine synthetase: metK (PUW25_22740).
  S-Adenosyl-L-homocysteine => S-Ribosyl-L-homocysteine. S-Adenosyl-L-homocysteine + H2O <=> S-Ribosyl-L-homocysteine + Adenine (R00194, EC 3.2.2.9). Catalysed by adenosylhomocysteine nucleosidase: PUW25_08025, PUW25_18125.
  L-Arginine => L-Ornithine + Urea. L-Arginine + H2O <=> L-Ornithine + Urea (R00551, EC 3.5.3.1). Catalysed by arginase: rocF (PUW25_23585).
  O-Phospho-L-homoserine => L-Threonine. O-Phospho-L-homoserine + H2O <=> L-Threonine + Orthophosphate (R01466, EC 4.2.3.1). Catalysed by threonine synthase: PUW25_02045, thrC (PUW25_07875).
  L-Arogenate => L-Phenylalanine. L-Arogenate <=> L-Phenylalanine + H2O + CO2 (R00691, EC 4.2.1.51). Catalysed by prephenate dehydratase: pheA.
  D-Ribose 5-phosphate => 5-Phospho-alpha-D-ribose 1-diphosphate. ATP + D-Ribose 5-phosphate <=> AMP + 5-Phospho-alpha-D-ribose 1-diphosphate (R01049, EC 2.7.6.1). Catalysed by ribose-phosphate pyrophosphokinase: PUW25_00185, PUW25_00775.
  L-Aspartate 4-semialdehyde => L-2,4-Diaminobutanoate. L-Glutamate + L-Aspartate 4-semialdehyde <=> 2-Oxoglutarate + L-2,4-Diaminobutanoate (R06977, EC 2.6.1.76). Catalysed by diaminobutyrate-2-oxoglutarate transaminase: ectB (PUW25_13350).
  3-Methyl-2-oxobutanoic acid => alpha-Isopropylmalate. alpha-Isopropylmalate + CoA <=> Acetyl-CoA + 3-Methyl-2-oxobutanoic acid + H2O (R01213, EC 2.3.3.13). Catalysed by 2-isopropylmalate synthase: cimA (PUW25_08830), PUW25_13160, leuA (PUW25_15285).
  alpha-Isopropylmalate => (2R,3S)-3-Isopropylmalate. (2R,3S)-3-Isopropylmalate <=> alpha-Isopropylmalate (R10170, EC 4.2.1.33). Catalysed by 3-isopropylmalate/(R)-2-methylmalate dehydratase large subunit: leuC; 3-isopropylmalate/(R)-2-methylmalate dehydratase small subunit: leuD.
  (2R,3S)-3-Isopropylmalate => 4-Methyl-2-oxopentanoate. (2R,3S)-3-Isopropylmalate + NAD+ <=> 4-Methyl-2-oxopentanoate + CO2 + NADH + H+ (R10052, EC 1.1.1.85). Catalysed by 3-isopropylmalate dehydrogenase: leuB.
  L-Aspartate => L-Asparagine. ATP + L-Aspartate + L-Glutamine + H2O <=> AMP + Diphosphate + L-Asparagine + L-Glutamate (R00578, EC 6.3.5.4). Catalysed by asparagine synthase (glutamine-hydrolysing): PUW25_07885, asnB (PUW25_20325).
  L-Glutamate => L-Glutamine. ATP + L-Glutamate + Ammonia <=> ADP + Orthophosphate + L-Glutamine (R00253, EC 6.3.1.2). Catalysed by glutamine synthetase: glnA (PUW25_07790), glnA (PUW25_16335).
  L-Glutamine => L-Glutamate. 2 L-Glutamate + NADP+ <=> L-Glutamine + 2-Oxoglutarate + NADPH + H+ (R00114, EC 1.4.1.13). Catalysed by glutamate synthase (NADPH) large chain: gltB (PUW25_05535); glutamate synthase (NADPH) small chain: PUW25_16055.
  Glycine <=> L-Serine. 5,10-Methylenetetrahydrofolate + Glycine + H2O <=> Tetrahydrofolate + L-Serine (R00945, EC 2.1.2.1). Catalysed by glycine hydroxymethyltransferase: PUW25_03015, PUW25_22910.
  L-Serine => Pyruvate. L-Serine <=> Pyruvate + Ammonia (R00220, EC 4.3.1.17, 4.3.1.19). Catalysed by L-serine dehydratase: sdaAB (PUW25_01870), sdaAA (PUW25_01875), sdaAA (PUW25_04140), sdaAB (PUW25_04145); threonine dehydratase: ilvA.
  (S)-1-Pyrroline-5-carboxylate => L-Proline. L-Proline + NAD+ <=> (S)-1-Pyrroline-5-carboxylate + NADH + H+ (R01248, EC 1.5.1.2). Catalysed by pyrroline-5-carboxylate reductase: proC.
  O-Phospho-L-serine => L-Cysteine. O-Phospho-L-serine + Hydrogen sulfide <=> L-Cysteine + Orthophosphate (R07274, EC 2.5.1.47). Catalysed by cysteine synthase: cysK.
  L-Histidinol => L-Histidine. L-Histidinol + 2 NAD+ + H2O <=> L-Histidine + 2 NADH + 2 H+ (R01158, EC 1.1.1.23). Catalysed by histidinol dehydrogenase: hisD.
  L-Leucine <=> 4-Methyl-2-oxopentanoate. L-Leucine + 2-Oxoglutarate <=> 4-Methyl-2-oxopentanoate + L-Glutamate (R01090, EC 2.6.1.42). Catalysed by branched-chain amino acid aminotransferase: ilvE.

Name of this pathway: Biosynthesis of amino acids - Paenibacillus urinalis
KEGG pathway pui01230
Class: Pathway map

[Modules complete in this genome]
  Lysine biosynthesis, DAP aminotransferase pathway, aspartate => lysine (M00527)
  Valine/isoleucine biosynthesis, pyruvate => valine / 2-oxobutanoate => isoleucine (M00019)
  Serine biosynthesis, glycerate-3P => serine (M00020)
  Cysteine biosynthesis, serine => cysteine (M00021)
  Shikimate pathway, phosphoenolpyruvate + erythrose-4P => chorismate (M00022)
  Histidine biosynthesis, PRPP => histidine (M00026)
  Ornithine biosynthesis, glutamate => ornithine (M00028)
  Ectoine biosynthesis, aspartate => ectoine (M00033)
  Formaldehyde assimilation, ribulose monophosphate pathway (M00345)
  Citrate cycle, first carbon oxidation, oxaloacetate => 2-oxoglutarate (M00010)
  Glycolysis, core module involving three-carbon compounds (M00002)
  PRPP biosynthesis, ribose-5P => PRPP (M00005)
  Lysine biosynthesis, acetyl-DAP pathway, aspartate => lysine (M00525)
  Pentose phosphate pathway, non-oxidative phase, fructose-6P => ribose-5P (M00007)
  Proline biosynthesis, glutamate => proline (M00015)
  Methionine biosynthesis, aspartate => homoserine => methionine (M00017)
  Threonine biosynthesis, aspartate => homoserine => threonine (M00018)
  Isoleucine biosynthesis, threonine => 2-oxobutanoate => isoleucine (M00570)
  Pentose phosphate pathway, archaea, fructose-6P => ribose-5P (M00580)
  Leucine biosynthesis, 2-oxoisovalerate => 2-oxoisocaproate (M00432)
  Arginine biosynthesis, ornithine => arginine (M00844)
